Pentose phosphate pathway in Methyloversatilis universalis FAM5
Subsystem of EMBL GEMs Methyloversatilis universalis FAM5, a genome-scale metabolic model of Methyloversatilis universalis FAM5. It holds 8 reactions and 7 genes.
The model file names no subsystems; reactions are grouped by the subsystem or pathway that their identifiers have in BiGG, VMH, KEGG or MetaCyc, so a group may be only a fragment of its pathway.

1. Glucose 6 phosphate isomerase, EC 5.3.1.9
   D-Glucose 6-phosphate <-> Beta D glucose 6 phosphate  (cytosol)
   Genes: WP_008061028.1

2. Ribose-5-phosphate isomerase, EC 5.3.1.6
   Alpha-D-Ribose 5-phosphate <-> D-Ribulose 5-phosphate  (cytosol)
   Genes: WP_008061913.1

3. Ribulose 5-phosphate 3-epimerase, EC 5.1.3.1
   D-Ribulose 5-phosphate <-> D-Xylulose 5-phosphate  (cytosol)
   Genes: WP_008062298.1

4. Transketolase, EC 2.2.1.1
   Alpha-D-Ribose 5-phosphate + D-Xylulose 5-phosphate <-> Glyceraldehyde 3-phosphate + Sedoheptulose 7-phosphate  (cytosol)
   Genes: WP_008061895.1

5. Transaldolase, EC 2.2.1.2
   Glyceraldehyde 3-phosphate + Sedoheptulose 7-phosphate <-> D-Erythrose 4-phosphate + D-Fructose 6-phosphate  (cytosol)
   Genes: WP_008064287.1

6. Sedoheptulose 1,7-bisphosphate D-glyceraldehyde-3-phosphate-lyase, EC 4.1.2.13
   Sedoheptulose 1,7-bisphosphate <-> Dihydroxyacetone phosphate + D-Erythrose 4-phosphate  (cytosol)
   Genes: WP_008061891.1

7. Transketolase, EC 2.2.1.1
   D-Erythrose 4-phosphate + D-Xylulose 5-phosphate <-> D-Fructose 6-phosphate + Glyceraldehyde 3-phosphate  (cytosol)
   Genes: WP_008061895.1

8. Phosphofructokinase (s7p), EC 2.7.1.11
   ATP + Sedoheptulose 7-phosphate -> ADP + H+ + Sedoheptulose 1,7-bisphosphate  (cytosol)
   Genes: WP_008060163.1